Path2Models BMID000000140220: Glucosinolate biosynthesis
Organism: Chromobacterium violaceum (strain ATCC 12472 / DSM 30191 / JCM 1249 / NBRC 12614 / NCIMB 9131 / NCTC 9757)
3 reactions and 3 genes.
The model assigns no subsystems; reactions are grouped by the KEGG pathway of their KEGG reaction, so a group may be only a fragment of its pathway. Arrows are two-way because the pipeline did not curate directions.

- 3-methyl-2-oxobutanoate + L-glutamate <=> L-valine zwitterion + 2-oxoglutarate in the intracellular. L-Valine:2-oxoglutarate aminotransferase (EC 2.6.1.42, 2.6.1.6), encoded by CV_RS10235 [CV_2094] or CV_RS04860 [CV_0995] or MetaCyc_GHUD_2149_MONOMER.
- 2-oxoglutarate + L-isoleucine zwitterion <=> (S)-3-methyl-2-oxovalerate + L-glutamate in the intracellular. L-Isoleucine:2-oxoglutarate aminotransferase (EC 2.6.1.42, 2.6.1.67), encoded by CV_RS10235 [CV_2094] or MetaCyc_GHUD_2149_MONOMER.
- 4-methyl-2-oxopentanoate + L-glutamate <=> L-leucine zwitterion + 2-oxoglutarate in the intracellular. L-Leucine:2-oxoglutarate aminotransferase (EC 2.6.1.42, 2.6.1.6, 2.6.1.67), encoded by CV_RS10235 [CV_2094] or MetaCyc_GHUD_2149_MONOMER.